A KEGG organism pathway
Organism: Marinomonas sp. RS-M-Aa-14 (Prokaryotes > Bacteria > other Gammaproteobacteria > Marinomonas)
Derived from the reference map by orthology, which does not show that the pathway is active here.
Only part of this genome's gene assignments is listed here.

Genes:
  ACJ3XJ_09915: ABC transporter permease [K02053]
  secG (ACJ3XJ_11420): preprotein translocase subunit SecG [K03075]

This pathway is Quorum sensing - Marinomonas sp. RS-M-Aa-14.
KEGG pathway mrsm02024
Class: Cellular Processes > Cellular community - prokaryotes
